One subsystem of Leifsonia xyli subsp. xyli str. CTCB07 SEED model (ModelSEED/ProjectNotebooks), a genome-scale metabolic model of Leifsonia xyli subsp. xyli str. CTCB07: 6 reactions and 5 genes.

reaction | equation | compartment | EC | gene rule | PMID
ATP:pyridoxal 5'-phosphotransferase | ATP + Pyridoxal <=> ADP + Pyridoxal phosphate | cytosol | 2.7.1.35 | peg.443 | -
D-erythrose 4-phosphate:NAD+ oxidoreductase | H2O + NAD + D-Erythrose4-phosphate <=> NADH + 2 H+ + 4-Phosphoerythronate | cytosol | 1.2.1.72 | peg.544 | -
rxn05144 | L-Glutamine + Glyceraldehyde3-phosphate + D-Ribulose5-phosphate => 3 H2O + Phosphate + Pyridoxal phosphate + L-Glutamate + 2 H+ | cytosol | - | peg.445 and peg.446 | -
O-Phospho-4-hydroxy-L-threonine:2-oxoglutarate aminotransferase | 2-Oxoglutarate + 4-(Phosphonooxy)-threonine <=> L-Glutamate + 2-Oxo-3-hydroxy-4-phosphobutanoate | cytosol | 2.6.1.52 | peg.975 | -
ATP:pyridoxal 5'-phosphotransferase | ATP + PM <=> ADP + Pyridoxamine phosphate | cytosol | 2.7.1.35 | peg.443 | -
ATP:pyridoxal 5'-phosphotransferase | ATP + Pyridoxol <=> ADP + Pyridoxine phosphate | cytosol | 2.7.1.35 | peg.443 | -

Subsystem: Pyridoxin (Vitamin B6) Biosynthesis